One subsystem of AGORA2 Streptococcus dysgalactiae subsp dysgalactiae ATCC 27957, a genome-scale metabolic model of Streptococcus dysgalactiae subsp dysgalactiae ATCC 27957, version 2.01: 10 reactions and 10 genes.

reaction | equation | compartment | EC | gene rule | PMID
2 dehydropantoate formaldehyde lyase 3 methyl 2 oxobutanoate forming | 2-Dehydropantoate <-> 3-methyl-2-oxobutanoate + formaldehyde | cytosol | - | g.2862.peg.1754 | -
acyl-carrier protein synthase | apoprotein + CoA -> acyl carrier protein + H+ + adenosine 3,5-bismonophosphate(4-) | cytosol | 2.7.8.7 | g.2862.peg.1793 or g.2862.peg.797 | -
2-dehydropantoate 2-reductase | 2-Dehydropantoate + H+ + NADPH -> NADP+ + (R)-Pantoate | cytosol | 1.1.1.169 | 663952.3.811.peg | -
Pantothenate Kinase | ATP + (R)-Pantothenate -> D-4-Phosphopantothenate + ADP + H+ | cytosol | 2.7.1.33 | 663952.3.1110_8.peg | -
Phosphopantothenate-Cysteine Ligase | D-4-Phosphopantothenate + ATP + L-cysteine -> N-((R)-4-Phosphopantothenoyl)-L-cysteine + AMP + H+ + Diphosphate | cytosol | 6.3.2.-, 6.3.2.5 | 663952.3.peg.1097 | -
Phosphopantothenoylcysteine Decarboxylase | N-((R)-4-Phosphopantothenoyl)-L-cysteine + H+ -> CO2 + Pantetheine 4-phosphate | cytosol | 4.1.1.36 | 663952.3.1098.peg | -
Phosphopantetheine Adenylyltransferase (Ec 2.7.7.3) | ATP + H+ + Pantetheine 4-phosphate -> Dephospho-CoA + Diphosphate | cytosol | - | 663952.3.1547_15.peg | -
Dephospho Coenzyme A Kinase | ATP + Dephospho-CoA -> ADP + CoA + H+ | cytosol | 2.7.1.24 | 663952.3.526_12.peg | -
ATP:Pantothenate 4-Phosphotransferase | ATP + pantetheine <-> ADP + H+ + Pantetheine 4-phosphate | cytosol | 2.7.1.33 | 663952.3.1110_8.peg | -
(R)-4-Phosphopantothenate:L-Cysteine Ligase Ec:6.3.2.5 | D-4-Phosphopantothenate + CTP + L-cysteine -> N-((R)-4-Phosphopantothenoyl)-L-cysteine + CMP + H+ + Diphosphate | cytosol | 6.3.2.5 | 663952.3.1097.peg | -

Subsystem: CoA synthesis